Carbon fixation in photosynthetic organisms in Burkholderia pseudomallei 1026b
Subsystem of Path2Models BMID000000142721, a genome-scale metabolic model of Burkholderia pseudomallei 1026b. It holds 19 reactions and 19 genes.
The model assigns no subsystems; reactions are grouped by the KEGG pathway of their KEGG reaction, so a group may be only a fragment of its pathway. Arrows are two-way because the pipeline did not curate directions.

1. D-fructose-1,6-bisphosphate D-glyceraldehyde-3-phosphate-lyase (glycerone-phosphate-forming), EC 4.1.2.13
   D-fructofuranose 1,6-bisphosphate(4-) <=> D-glyceraldehyde 3-phosphate + glycerone phosphate  (intracellular)
   Genes: BP1026B_I2752

2. D-glyceraldehyde-3-phosphate:NAD+ oxidoreductase (phosphorylating), EC 1.2.1.12, 1.2.1.13, 1.2.1.59
   H(+) + NADH(2-) + 3-phosphonato-D-glyceroyl phosphate(4-) <=> D-glyceraldehyde 3-phosphate + NAD(+) + phosphate  (intracellular)
   Genes: BP1026B_I0357

3. D-glyceraldehyde-3-phosphate aldose-ketose-isomerase, EC 5.3.1.1
   glycerone phosphate <=> D-glyceraldehyde 3-phosphate  (intracellular)
   Genes: BP1026B_I2346

4. Sedoheptulose-7-phosphate:D-glyceraldehyde-3-phosphate glycolaldehyde transferase, EC 2.2.1.1
   sedoheptulose 7-phosphate(2-) + D-glyceraldehyde 3-phosphate <=> D-xylulose 5-phosphate(2-) + D-ribose 5-phosphate  (intracellular)
   Genes: BP1026B_I0356 or BP1026B_I1167 or BP1026B_I1168

5. D-ribose-5-phosphate aldose-ketose-isomerase, EC 5.3.1.20, 5.3.1.6
   D-ribulose 5-phosphate(2-) <=> D-ribose 5-phosphate  (intracellular)
   Genes: BP1026B_I1832 or BP1026B_II0281

6. D-Ribulose-5-phosphate 3-epimerase, EC 5.1.3.1
   D-xylulose 5-phosphate(2-) <=> D-ribulose 5-phosphate(2-)  (intracellular)
   Genes: BP1026B_I0252

7. D-Fructose 6-phosphate:D-glyceraldehyde-3-phosphate glycolaldehyde transferase, EC 2.2.1.1
   D-xylulose 5-phosphate(2-) + D-erythrose 4-phosphate(2-) <=> D-glyceraldehyde 3-phosphate + beta-D-fructofuranose 6-phosphate(2-)  (intracellular)
   Genes: BP1026B_I0356 or BP1026B_I1167 or BP1026B_I1168

8. D-glyceraldehyde-3-phosphate:NADP+ oxidoreductase (phosphorylating), EC 1.2.1.13, 1.2.1.59
   H(+) + 3-phosphonato-D-glyceroyl phosphate(4-) + NADPH <=> NADP(+) + D-glyceraldehyde 3-phosphate + phosphate  (intracellular)
   Genes: BP1026B_I0357

9. (S)-Malate:NADP+ oxidoreductase(oxaloacetate-decarboxylating), EC 1.1.1.38, 1.1.1.39, 1.1.1.40, 4.1.1.3
   CO(2) + pyruvate + NADPH <=> NADP(+) + (S)-malate  (intracellular)
   Genes: BP1026B_I0350 or BP1026B_I3484

10. (S)-malate:NAD+ oxidoreductase, EC 1.1.1.299, 1.1.1.37, 1.1.1.38
   H(+) + NADH(2-) + oxaloacetate <=> NAD(+) + (S)-malate  (intracellular)
   Genes: BP1026B_II1843

11. (S)-malate:NAD+ oxidoreductase (decarboxylating), EC 1.1.1.38, 1.1.1.39, 1.1.1.40, 4.1.1.3
   NAD(+) + (S)-malate <=> NADH(2-) + CO(2) + pyruvate  (intracellular)
   Genes: BP1026B_I0350 or BP1026B_I3484

12. phosphate:oxaloacetate carboxy-lyase (adding phosphate;phosphoenolpyruvate-forming), EC 4.1.1.31
   H(+) + oxaloacetate + phosphate <=> CO(2) + H2O + phosphoenolpyruvate  (intracellular)
   Genes: BP1026B_I2525 or BP1026B_I2215

13. ATP:oxaloacetate carboxy-lyase (transphosphorylating;phosphoenolpyruvate-forming), EC 4.1.1.49
   CO(2) + ADP + phosphoenolpyruvate <=> ATP + oxaloacetate  (intracellular)
   Genes: BP1026B_I2215 or BP1026B_I2525

14. (S)-malate:NADP+ oxidoreductase, EC 1.1.1.299, 1.1.1.82
   H(+) + oxaloacetate + NADPH <=> NADP(+) + (S)-malate  (intracellular)
   Genes: BP1026B_II1843

15. L-Aspartate:2-oxoglutarate aminotransferase, EC 2.6.1.1
   oxaloacetate + L-glutamate <=> 2-oxoglutarate + L-aspartate(1-)  (intracellular)
   Genes: BP1026B_I1410

16. L-Alanine:2-oxoglutarate aminotransferase, EC 2.6.1.2
   pyruvate + L-glutamate <=> 2-oxoglutarate + L-alanine zwitterion  (intracellular)
   Genes: BP1026B_I1410 or BP1026B_II1150

17. D-Fructose-1,6-bisphosphate 1-phosphohydrolase, EC 3.1.3.11
   H2O + D-fructofuranose 1,6-bisphosphate(4-) <=> beta-D-fructofuranose 6-phosphate(2-) + phosphate  (intracellular)
   Genes: BP1026B_I0765 or BP1026B_II2099

18. Sedoheptulose 1,7-bisphosphate D-glyceraldehyde-3-phosphate-lyase, EC 4.1.2.-, 4.1.2.13
   D-erythrose 4-phosphate(2-) + glycerone phosphate <=> sedoheptulose 1,7-bisphosphate(4-)  (intracellular)
   Genes: BP1026B_I2752

19. ATP:3-phospho-D-glycerate 1-phosphotransferase, EC 2.7.2.3
   3-phosphonato-D-glyceroyl phosphate(4-) + ADP <=> 3-phospho-D-glycerate + ATP  (intracellular)
   Genes: BP1026B_I2754